Pathway: Carbon metabolism - Thermobaculum terrenum
KEGG pathway ttr01200
Organism: Thermobaculum terrenum (Prokaryotes > Bacteria > Chloroflexota > Thermobaculum)
Genes are placed on KEGG's reference pathway by orthology. The organism may not use every step.
Class: Pathway map

## Pentose phosphate pathway, oxidative phase, glucose-6P => ribulose-5P (module M00006, complete in this genome)
(1) beta-D-Glucose 6-phosphate => D-Glucono-1,5-lactone 6-phosphate. beta-D-Glucose 6-phosphate + NADP+ <=> D-Glucono-1,5-lactone 6-phosphate + NADPH + H+ (R02736, EC 1.1.1.363, 1.1.1.49). Catalysed by glucose-6-phosphate 1-dehydrogenase: Tter_0413. Alternatively: beta-D-Glucose 6-phosphate + NAD+ <=> D-Glucono-1,5-lactone 6-phosphate + NADH + H+ (R10907, EC 1.1.1.363). Catalysed by glucose-6-phosphate 1-dehydrogenase: Tter_0413.
(2) D-Glucono-1,5-lactone 6-phosphate => 6-Phospho-D-gluconate. D-Glucono-1,5-lactone 6-phosphate + H2O <=> 6-Phospho-D-gluconate (R02035, EC 3.1.1.31). Catalysed by 6-phosphogluconolactonase: Tter_0412.
(3) 6-Phospho-D-gluconate => D-Ribulose 5-phosphate. 6-Phospho-D-gluconate + NADP+ <=> D-Ribulose 5-phosphate + CO2 + NADPH + H+ (R01528, EC 1.1.1.44). Catalysed by 6-phosphogluconate dehydrogenase: Tter_0833. Alternatively: 6-Phospho-D-gluconate + NAD+ <=> D-Ribulose 5-phosphate + CO2 + NADH + H+ (R10221, EC 1.1.1.343). Catalysed by 6-phosphogluconate dehydrogenase: Tter_0833.

## Glycine cleavage system (module M00621, complete in this genome)
(1) Glycine + Lipoylprotein <=> [Protein]-S8-aminomethyldihydrolipoyllysine + CO2 (R03425, EC 1.4.4.2). Catalysed by glycine cleavage system P protein (glycine dehydrogenase) subunit 1: Tter_0133; glycine cleavage system P protein (glycine dehydrogenase) subunit 2: Tter_1357.
(2) [Protein]-S8-aminomethyldihydrolipoyllysine + Tetrahydrofolate <=> Dihydrolipoylprotein + 5,10-Methylenetetrahydrofolate + Ammonia (R04125, EC 2.1.2.10). Catalysed by glycine cleavage system T protein (aminomethyltransferase): Tter_1496.
(3) Dihydrolipoylprotein => Lipoylprotein. Dihydrolipoylprotein + NAD+ <=> Lipoylprotein + NADH + H+ (R03815, EC 1.8.1.4). Catalysed by dihydrolipoyl dehydrogenase: Tter_1451.
(4) From the substrate of step 2: Glycine + Tetrahydrofolate => Ammonia + 5,10-Methylenetetrahydrofolate. Glycine + Tetrahydrofolate + NAD+ <=> 5,10-Methylenetetrahydrofolate + Ammonia + CO2 + NADH + H+ (R01221, EC 1.4.1.27). Catalysed by glycine cleavage system P protein (glycine dehydrogenase) subunit 1: Tter_0133; glycine cleavage system P protein (glycine dehydrogenase) subunit 2: Tter_1357; dihydrolipoyl dehydrogenase: Tter_1451; glycine cleavage system T protein (aminomethyltransferase): Tter_1496; glycine cleavage system H protein: Tter_1497.

## Citrate cycle, first carbon oxidation, oxaloacetate => 2-oxoglutarate (module M00010, complete in this genome)
(1) Oxaloacetate + Acetyl-CoA <=> Citrate. Citrate + CoA <=> Acetyl-CoA + H2O + Oxaloacetate (R00351, EC 2.3.3.1). Catalysed by citrate synthase: Tter_1189.
(2) Citrate => Isocitrate. Citrate <=> cis-Aconitate + H2O (R01325, EC 4.2.1.3). Catalysed by aconitate hydratase A / 2-methylisocitrate dehydratase: Tter_1224. Then: Isocitrate <=> cis-Aconitate + H2O (R01900, EC 4.2.1.3). Catalysed by aconitate hydratase A / 2-methylisocitrate dehydratase: Tter_1224. Alternatively: Citrate <=> Isocitrate (R01324, EC 4.2.1.3). Catalysed by aconitate hydratase A / 2-methylisocitrate dehydratase: Tter_1224.
(3) Isocitrate <=> 2-Oxoglutarate. Isocitrate + NAD+ <=> 2-Oxoglutarate + CO2 + NADH + H+ (R00709, EC 1.1.1.41). Catalysed by isocitrate dehydrogenase (NAD+): Tter_0788.

## Pentose phosphate pathway (Pentose phosphate cycle) (module M00004, partly present)
(1) beta-D-Glucose 6-phosphate => D-Glucono-1,5-lactone 6-phosphate. Reaction R02736 (Tter_0413), as in step 1 of module M00006. Alternatively: Reaction R10907 (Tter_0413), as in step 1 of module M00006.
(2) D-Glucono-1,5-lactone 6-phosphate => 6-Phospho-D-gluconate. Reaction R02035 (Tter_0412), as in step 2 of module M00006.
(3) 6-Phospho-D-gluconate => D-Ribulose 5-phosphate. Reaction R01528 (Tter_0833), as in step 3 of module M00006. Alternatively: Reaction R10221 (Tter_0833), as in step 3 of module M00006.
(4) D-Ribulose 5-phosphate <=> D-Xylulose 5-phosphate (R01529, EC 5.1.3.1). Catalysed by ribulose-phosphate 3-epimerase: Tter_0287, Tter_2004.
(5) From the product of step 3: D-Ribulose 5-phosphate <=> D-Ribose 5-phosphate. D-Ribose 5-phosphate <=> D-Ribulose 5-phosphate (R01056, EC 5.3.1.6). Catalysed by ribose 5-phosphate isomerase A: Tter_1457; ribose 5-phosphate isomerase B: Tter_2482.
(6) D-Ribose 5-phosphate + D-Xylulose 5-phosphate <=> Sedoheptulose 7-phosphate + D-Glyceraldehyde 3-phosphate. Sedoheptulose 7-phosphate + D-Glyceraldehyde 3-phosphate <=> D-Ribose 5-phosphate + D-Xylulose 5-phosphate (R01641, EC 2.2.1.1). Catalysed by transketolase: Tter_0415, Tter_1527, Tter_1528.
(7) Sedoheptulose 7-phosphate + D-Glyceraldehyde 3-phosphate <=> D-Erythrose 4-phosphate + D-Fructose 6-phosphate. Reaction R08575. No gene is listed for this step.
(8) D-Erythrose 4-phosphate + D-Xylulose 5-phosphate <=> D-Fructose 6-phosphate + D-Glyceraldehyde 3-phosphate. D-Fructose 6-phosphate + D-Glyceraldehyde 3-phosphate <=> D-Erythrose 4-phosphate + D-Xylulose 5-phosphate (R01067, EC 2.2.1.1). Catalysed by transketolase: Tter_0415, Tter_1527, Tter_1528.
(9) D-Fructose 6-phosphate <=> alpha-D-Glucose 6-phosphate. alpha-D-Glucose 6-phosphate <=> D-Fructose 6-phosphate (R13199, EC 5.3.1.9). Catalysed by glucose-6-phosphate isomerase, archaeal: Tter_2457.
(10) alpha-D-Glucose 6-phosphate <=> beta-D-Glucose 6-phosphate (R02739, EC 5.3.1.9). Catalysed by glucose-6-phosphate isomerase, archaeal: Tter_2457.

## Glycolysis (Embden-Meyerhof pathway), glucose => pyruvate (module M00001, partly present)
(1) alpha-D-Glucose => alpha-D-Glucose 6-phosphate. ATP + alpha-D-Glucose <=> ADP + alpha-D-Glucose 6-phosphate (R01786, EC 2.7.1.2). Catalysed by glucokinase: Tter_0018, Tter_1197, Tter_2139, Tter_2459.
(2) alpha-D-Glucose 6-phosphate <=> D-Fructose 6-phosphate. Reaction R13199 (Tter_2457), as in step 9 of module M00004.
(3) D-Fructose 6-phosphate => D-Fructose 1,6-bisphosphate. ATP + D-Fructose 6-phosphate <=> ADP + D-Fructose 1,6-bisphosphate (R00756, EC 2.7.1.11). Catalysed by ATP-dependent phosphofructokinase / diphosphate-dependent phosphofructokinase: Tter_0679, Tter_1794.
(4) D-Fructose 1,6-bisphosphate <=> Glycerone phosphate + D-Glyceraldehyde 3-phosphate (R01068, EC 4.1.2.13). Catalysed by fructose-bisphosphate aldolase, class I: Tter_2456.
(5) Glycerone phosphate <=> D-Glyceraldehyde 3-phosphate. D-Glyceraldehyde 3-phosphate <=> Glycerone phosphate (R01015, EC 5.3.1.1). Catalysed by triosephosphate isomerase (TIM): Tter_0915.
(6) D-Glyceraldehyde 3-phosphate <=> 3-Phospho-D-glyceroyl phosphate. D-Glyceraldehyde 3-phosphate + Orthophosphate + NAD+ <=> 3-Phospho-D-glyceroyl phosphate + NADH + H+ (R01061, EC 1.2.1.12). Catalysed by glyceraldehyde 3-phosphate dehydrogenase (phosphorylating): Tter_0913.
(7) 3-Phospho-D-glyceroyl phosphate <=> 3-Phospho-D-glycerate. Reaction R01512. No gene is listed for this step.
(8) 3-Phospho-D-glycerate <=> 2-Phospho-D-glycerate. 2-Phospho-D-glycerate <=> 3-Phospho-D-glycerate (R01518, EC 5.4.2.11, 5.4.2.12). Catalysed by 2,3-bisphosphoglycerate-dependent phosphoglycerate mutase: Tter_2660; 2,3-bisphosphoglycerate-independent phosphoglycerate mutase: Tter_1702.
(9) 2-Phospho-D-glycerate <=> Phosphoenolpyruvate. 2-Phospho-D-glycerate <=> Phosphoenolpyruvate + H2O (R00658, EC 4.2.1.11). Catalysed by enolase 1/2/3: Tter_0055.
(10) Phosphoenolpyruvate => Pyruvate. ATP + Pyruvate <=> ADP + Phosphoenolpyruvate (R00200, EC 2.7.1.40). Catalysed by pyruvate kinase: Tter_1701.

## Citrate cycle (TCA cycle, Krebs cycle) (module M00009, partly present)
(1) Acetyl-CoA + Oxaloacetate <=> Citrate. Reaction R00351 (Tter_1189), as in step 1 of module M00010.
(2) Citrate => Isocitrate. Reaction R01325 (Tter_1224), as in step 2 of module M00010. Then: Reaction R01900 (Tter_1224), as in step 2 of module M00010. Alternatively: Reaction R01324 (Tter_1224), as in step 2 of module M00010.
(3) Isocitrate <=> 2-Oxoglutarate. Reaction R00709 (Tter_0788), as in step 3 of module M00010.
(4) 2-Oxoglutarate + Enzyme N6-(lipoyl)lysine => [Dihydrolipoyllysine-residue succinyltransferase] S-succinyldihydrolipoyllysine. 2-Oxoglutarate + Thiamin diphosphate <=> 3-Carboxy-1-hydroxypropyl-ThPP + CO2 (R00621, EC 1.2.4.2). Catalysed by 2-oxoglutarate dehydrogenase E1 component: Tter_0333. Then: 3-Carboxy-1-hydroxypropyl-ThPP + Enzyme N6-(lipoyl)lysine <=> [Dihydrolipoyllysine-residue succinyltransferase] S-succinyldihydrolipoyllysine + Thiamin diphosphate (R03316, EC 1.2.4.2). Catalysed by 2-oxoglutarate dehydrogenase E1 component: Tter_0333. Alternatively: 2-Oxoglutarate + Enzyme N6-(lipoyl)lysine <=> [Dihydrolipoyllysine-residue succinyltransferase] S-succinyldihydrolipoyllysine + CO2 (R01700, EC 1.2.4.2). Catalysed by 2-oxoglutarate dehydrogenase E1 component: Tter_0333.
(5) [Dihydrolipoyllysine-residue succinyltransferase] S-succinyldihydrolipoyllysine => Succinyl-CoA + Enzyme N6-(dihydrolipoyl)lysine. Succinyl-CoA + Enzyme N6-(dihydrolipoyl)lysine <=> CoA + [Dihydrolipoyllysine-residue succinyltransferase] S-succinyldihydrolipoyllysine (R02570, EC 2.3.1.61). Catalysed by 2-oxoglutarate dehydrogenase E2 component (dihydrolipoamide succinyltransferase): Tter_0332.
(6) Enzyme N6-(dihydrolipoyl)lysine => Enzyme N6-(lipoyl)lysine. Enzyme N6-(dihydrolipoyl)lysine + NAD+ <=> Enzyme N6-(lipoyl)lysine + NADH + H+ (R07618, EC 1.8.1.4). Catalysed by dihydrolipoyl dehydrogenase: Tter_1451.
  Alternative to steps 4-5: 2-Oxoglutarate <=> Succinyl-CoA. 2 Reduced ferredoxin + Succinyl-CoA + CO2 + 2 H+ <=> 2 Oxidized ferredoxin + 2-Oxoglutarate + CoA (R01197, EC 1.2.7.11, 1.2.7.3). Catalysed by 2-oxoglutarate/2-oxoacid ferredoxin oxidoreductase subunit alpha: Tter_0334; 2-oxoglutarate/2-oxoacid ferredoxin oxidoreductase subunit beta: Tter_0335.
(7) Succinyl-CoA <=> Succinate. ATP + Succinate + CoA <=> ADP + Orthophosphate + Succinyl-CoA (R00405, EC 6.2.1.5). Catalysed by succinyl-CoA synthetase alpha subunit: Tter_0288; succinyl-CoA synthetase beta subunit: Tter_0289.
(8) Succinate <=> Fumarate. Quinone + Succinate <=> Hydroquinone + Fumarate (R02164, EC 1.3.5.1). Catalysed by succinate dehydrogenase flavoprotein subunit: Tter_0785; succinate dehydrogenase iron-sulfur subunit: Tter_0784; succinate dehydrogenase cytochrome b subunit: Tter_0787; succinate dehydrogenase membrane anchor subunit: Tter_0786.
(9) Fumarate <=> (S)-Malate. (S)-Malate <=> Fumarate + H2O (R01082, EC 4.2.1.2). Catalysed by fumarate hydratase, class II: Tter_0422.
(10) (S)-Malate => Oxaloacetate. Reaction R00342 or R00361. No gene is listed for this step.

## Formaldehyde assimilation, serine pathway (module M00346, partly present)
(1) Glycine => L-Serine. 5,10-Methylenetetrahydrofolate + Glycine + H2O <=> Tetrahydrofolate + L-Serine (R00945, EC 2.1.2.1). Catalysed by glycine hydroxymethyltransferase: Tter_0031.
(2) L-Serine => Hydroxypyruvate. L-Serine + Glyoxylate <=> Hydroxypyruvate + Glycine (R00588, EC 2.6.1.45). Catalysed by alanine-glyoxylate transaminase / serine-glyoxylate transaminase / serine-pyruvate transaminase: Tter_0163.
(3) Hydroxypyruvate => D-Glycerate. Reaction R01388. No gene is listed for this step.
(4) D-Glycerate => 2-Phospho-D-glycerate. D-Glycerate + ATP <=> 2-Phospho-D-glycerate + ADP (R08572, EC 2.7.1.165). Catalysed by glycerate 2-kinase: Tter_0099.
(5) 2-Phospho-D-glycerate <=> Phosphoenolpyruvate. Reaction R00658 (Tter_0055), as in step 9 of module M00001.
(6) Phosphoenolpyruvate => Oxaloacetate. Orthophosphate + Oxaloacetate <=> H2O + Phosphoenolpyruvate + CO2 (R00345, EC 4.1.1.31). Catalysed by phosphoenolpyruvate carboxylase: Tter_0308.
(7) Oxaloacetate <=> (S)-Malate. Reaction R00342. No gene is listed for this step.
(8) (S)-Malate => L-Malyl-CoA. Reaction R01256. No gene is listed for this step.
(9) L-Malyl-CoA <=> Glyoxylate. Reaction R00473. No gene is listed for this step.
(10) Glyoxylate => Glycine. Reaction R00588 (Tter_0163), as in step 2 of module M00346.

## Propanoyl-CoA metabolism, propanoyl-CoA => succinyl-CoA (module M00741, partly present)
(1) Propanoyl-CoA => (S)-Methylmalonyl-CoA. ATP + Propanoyl-CoA + HCO3- <=> ADP + Orthophosphate + (S)-Methylmalonyl-CoA (R01859, EC 6.4.1.3). Catalysed by acetyl-CoA/propionyl-CoA/long-chain acyl-CoA carboxylase, biotin carboxylase, biotin carboxyl carrier protein: Tter_1619.
(2) (S)-Methylmalonyl-CoA => (R)-Methylmalonyl-CoA. (R)-Methylmalonyl-CoA <=> (S)-Methylmalonyl-CoA (R02765, EC 5.1.99.1). Catalysed by methylmalonyl-CoA/ethylmalonyl-CoA epimerase: Tter_1623.
(3) (R)-Methylmalonyl-CoA <=> Succinyl-CoA (R00833, EC 5.4.99.2). Catalysed by methylmalonyl-CoA mutase, N-terminal domain: Tter_1622, Tter_1672; methylmalonyl-CoA mutase, C-terminal domain: Tter_1673.

## Semi-phosphorylative Entner-Doudoroff pathway, gluconate => glycerate-3P (module M00308, partly present)
(1) D-Gluconic acid => 2-Dehydro-3-deoxy-D-gluconate. Reaction R01538. No gene is listed for this step.
(2) 2-Dehydro-3-deoxy-D-gluconate => 2-Dehydro-3-deoxy-6-phospho-D-gluconate. ATP + 2-Dehydro-3-deoxy-D-gluconate <=> ADP + 2-Dehydro-3-deoxy-6-phospho-D-gluconate (R01541, EC 2.7.1.45). Catalysed by 2-dehydro-3-deoxygluconokinase: Tter_2277.
(3) 2-Dehydro-3-deoxy-6-phospho-D-gluconate <=> D-Glyceraldehyde 3-phosphate + Pyruvate (R05605, EC 4.1.2.14). Catalysed by 2-dehydro-3-deoxyphosphogluconate aldolase / (4S)-4-hydroxy-2-oxoglutarate aldolase: Tter_2730.
(4) D-Glyceraldehyde 3-phosphate <=> 3-Phospho-D-glyceroyl phosphate. Reaction R01061 (Tter_0913), as in step 6 of module M00001.
(5) 3-Phospho-D-glyceroyl phosphate <=> 3-Phospho-D-glycerate. Reaction R01512. No gene is listed for this step.

## Further reactions
  Acetyl-CoA => Malonyl-CoA. ATP + Acetyl-CoA + HCO3- <=> ADP + Orthophosphate + Malonyl-CoA (R00742, EC 6.4.1.2). Catalysed by acetyl-CoA carboxylase, biotin carboxylase subunit: Tter_1643; acetyl-CoA carboxylase carboxyl transferase subunit alpha: Tter_1795; acetyl-CoA carboxylase carboxyl transferase subunit beta: Tter_1796; acetyl-CoA carboxylase biotin carboxyl carrier protein: Tter_1661; acetyl-CoA/propionyl-CoA/long-chain acyl-CoA carboxylase, biotin carboxylase, biotin carboxyl carrier protein: Tter_1619.
  Acetoacetyl-CoA <=> Acetyl-CoA. 2 Acetyl-CoA <=> CoA + Acetoacetyl-CoA (R00238, EC 2.3.1.9). Catalysed by acetyl-CoA C-acetyltransferase: Tter_0363.
  Acetyl-CoA <=> Pyruvate. 2 Reduced ferredoxin + Acetyl-CoA + CO2 + 2 H+ <=> 2 Oxidized ferredoxin + Pyruvate + CoA (R01196, EC 1.2.7.11). Catalysed by 2-oxoglutarate/2-oxoacid ferredoxin oxidoreductase subunit alpha: Tter_0334; 2-oxoglutarate/2-oxoacid ferredoxin oxidoreductase subunit beta: Tter_0335.
  (2S)-Ethylmalonyl-CoA <=> (2R)-Ethylmalonyl-CoA (R09979, EC 5.1.99.1). Catalysed by methylmalonyl-CoA/ethylmalonyl-CoA epimerase: Tter_1623.
  D-Erythrose 4-phosphate + Glycerone phosphate => Sedoheptulose 1,7-bisphosphate. Sedoheptulose 1,7-bisphosphate <=> Glycerone phosphate + D-Erythrose 4-phosphate (R01829, EC 4.1.2.13). Catalysed by fructose-bisphosphate aldolase, class I: Tter_2456.
  Glyoxylate + L-Glutamate => 2-Oxoglutarate + Glycine. Glycine + 2-Oxoglutarate <=> Glyoxylate + L-Glutamate (R00372, EC 2.6.1.44). Catalysed by alanine-glyoxylate transaminase / serine-glyoxylate transaminase / serine-pyruvate transaminase: Tter_0163.
  Glyoxylate => Glycine. L-Alanine + Glyoxylate <=> Pyruvate + Glycine (R00369, EC 2.6.1.44). Catalysed by alanine-glyoxylate transaminase / serine-glyoxylate transaminase / serine-pyruvate transaminase: Tter_0163.
  Acetate <=> Acetyl phosphate. ATP + Acetate <=> ADP + Acetyl phosphate (R00315, EC 2.7.2.1). Catalysed by acetate kinase: Tter_2544.
  Acetate => Acetyl-CoA. ATP + Acetate + CoA <=> AMP + Diphosphate + Acetyl-CoA (R00235, EC 6.2.1.1). Catalysed by acetyl-CoA synthetase: Tter_0881.
  10-Formyltetrahydrofolate => 5,10-Methenyltetrahydrofolate. 5,10-Methenyltetrahydrofolate + H2O <=> 10-Formyltetrahydrofolate + H+ (R01655, EC 3.5.4.9). Catalysed by methylenetetrahydrofolate dehydrogenase (NADP+) / methenyltetrahydrofolate cyclohydrolase: Tter_1064.
  5,10-Methenyltetrahydrofolate => 5,10-Methylenetetrahydrofolate. 5,10-Methylenetetrahydrofolate + NADP+ <=> 5,10-Methenyltetrahydrofolate + NADPH (R01220, EC 1.5.1.5). Catalysed by methylenetetrahydrofolate dehydrogenase (NADP+) / methenyltetrahydrofolate cyclohydrolase: Tter_1064.
  D-Ribulose 5-phosphate + Formaldehyde <=> D-arabino-Hex-3-ulose 6-phosphate (R05338, EC 4.1.2.43). Catalysed by 3-hexulose-6-phosphate synthase: Tter_2273.
  3-Phospho-D-glycerate => 3-Phosphonooxypyruvate. 3-Phospho-D-glycerate + NAD+ <=> 3-Phosphonooxypyruvate + NADH + H+ (R01513, EC 1.1.1.95). Catalysed by D-3-phosphoglycerate dehydrogenase / 2-oxoglutarate reductase: Tter_1436, Tter_2057, Tter_2481.
  D-Ribose 5-phosphate <=> 5-Phospho-alpha-D-ribose 1-diphosphate. ATP + D-Ribose 5-phosphate <=> AMP + 5-Phospho-alpha-D-ribose 1-diphosphate (R01049, EC 2.7.6.1). Catalysed by ribose-phosphate pyrophosphokinase: Tter_0016.
  2-Oxoglutarate <=> L-Glutamate. L-Glutamate + NADP+ + H2O <=> 2-Oxoglutarate + Ammonia + NADPH + H+ (R00248, EC 1.4.1.3). Catalysed by glutamate dehydrogenase (NAD(P)+): Tter_0805.
  (Z)-But-2-ene-1,2,3-tricarboxylate <=> (2S,3R)-3-Hydroxybutane-1,2,3-tricarboxylate. (2S,3R)-3-Hydroxybutane-1,2,3-tricarboxylate <=> (Z)-But-2-ene-1,2,3-tricarboxylate + H2O (R04425, EC 4.2.1.99). Catalysed by aconitate hydratase A / 2-methylisocitrate dehydratase: Tter_1224.
  Pyruvate => Acetyl-CoA. Pyruvate + CoA + NAD+ <=> Acetyl-CoA + CO2 + NADH + H+ (R00209, EC 1.2.1.104). Catalysed by pyruvate dehydrogenase E1 component subunit alpha: Tter_0090; pyruvate dehydrogenase E1 component subunit beta: Tter_0091; dihydrolipoyl dehydrogenase: Tter_1451; pyruvate dehydrogenase E2 component (dihydrolipoyllysine-residue acetyltransferase): Tter_0092.
  (S)-3-Hydroxybutanoyl-CoA <=> Acetoacetyl-CoA. (S)-3-Hydroxybutanoyl-CoA + NADP+ <=> Acetoacetyl-CoA + NADPH + H+ (R01976, EC 1.1.1.157). Catalysed by 3-hydroxybutyryl-CoA dehydrogenase: Tter_1671.
  2-Oxoglutarate => Succinyl-CoA. 2-Oxoglutarate + CoA + NAD+ <=> Succinyl-CoA + CO2 + NADH + H+ (R08549, EC 1.2.1.105). Catalysed by 2-oxoglutarate dehydrogenase E1 component: Tter_0333; dihydrolipoyl dehydrogenase: Tter_1451; 2-oxoglutarate dehydrogenase E2 component (dihydrolipoamide succinyltransferase): Tter_0332.
  alpha-D-Glucose 6-phosphate <=> beta-D-Fructose 6-phosphate (R02740, EC 5.3.1.9). Catalysed by glucose-6-phosphate isomerase, archaeal: Tter_2457.
  L-Serine => Ammonia + Pyruvate. L-Serine <=> Pyruvate + Ammonia (R00220, EC 4.3.1.19). Catalysed by threonine dehydratase: Tter_0227.
  Formate => CO2. Formate + NAD+ <=> H+ + CO2 + NADH (R00519, EC 1.17.1.9). Catalysed by formate dehydrogenase major subunit: Tter_0612, Tter_0860, Tter_1538; formate dehydrogenase iron-sulfur subunit: Tter_0611, Tter_0861.
  D-Gluconic acid => 6-Phospho-D-gluconate. ATP + D-Gluconic acid <=> ADP + 6-Phospho-D-gluconate (R01737, EC 2.7.1.12). Catalysed by gluconokinase: Tter_0416.
  Links beta-D-Glucose and D-Glucono-1,5-lactone. beta-D-Glucose + NAD+ <=> D-Glucono-1,5-lactone + NADH + H+ (R01520, EC 1.1.1.47). Catalysed by glucose 1-dehydrogenase: Tter_0157, Tter_2361.
  D-Glucono-1,5-lactone => D-Gluconic acid. D-Glucono-1,5-lactone + H2O <=> D-Gluconic acid (R01519, EC 3.1.1.17). Catalysed by gluconolactonase: Tter_2396.
  Links beta-D-Glucose and D-Glucono-1,5-lactone. beta-D-Glucose + NADP+ <=> D-Glucono-1,5-lactone + NADPH + H+ (R01521, EC 1.1.1.47). Catalysed by glucose 1-dehydrogenase: Tter_0157, Tter_2361.

## Modules complete in this genome
  Citrate cycle, first carbon oxidation, oxaloacetate => 2-oxoglutarate (M00010)
  PRPP biosynthesis, ribose-5P => PRPP (M00005)
  Pentose phosphate pathway, oxidative phase, glucose-6P => ribulose-5P (M00006)
  Glycine cleavage system (M00621)
  Pyruvate oxidation, pyruvate => acetyl-CoA (M00307)
